Latilactobacillus_curvatus_ELA204098__testmultiplegenomes.RAST.fbamodel (TheMEMOLab/SalmonMicrobialGenomeAtlas_SMGA): Terpenoid backbone biosynthesis
Organism: Latilactobacillus curvatus
10 reactions and 10 genes.
The model file names no subsystems; reactions are grouped by the subsystem or pathway that their identifiers have in BiGG, VMH, KEGG or MetaCyc, so a group may be only a fragment of its pathway.

1. Mevalonate NADP plus oxidoreductase CoA acylating (rxn01501_c0), EC 1.1.1.34
   2 NADPH + 2 H+ + HMG-CoA => 2 NADP + CoA + Mevalonic acid  (cytosol_0)
   Genes: Latilactobacillus_curvatus_ELA204098__testmultiplegenomes.RAST.CDS.1090

2. ATP:(R)-mevalonate 5-phosphotransferase (rxn01607_c0), EC 2.7.1.36
   ATP + Mevalonic acid => ADP + H+ + 5-phosphomevalonate  (cytosol_0)
   Genes: Latilactobacillus_curvatus_ELA204098__testmultiplegenomes.RAST.CDS.159

3. ATP:(R)-5-phosphomevalonate phosphotransferase (rxn02322_c0), EC 2.7.4.2
   ATP + H+ + 5-phosphomevalonate => ADP + 5-diphosphomevalonate  (cytosol_0)
   Genes: Latilactobacillus_curvatus_ELA204098__testmultiplegenomes.RAST.CDS.161

4. ATP R 5 diphosphomevalonate carboxy lyase adding ATP isopentenyl diphosphate forming (rxn00829_c0), EC 4.1.1.33
   ATP + 5-diphosphomevalonate => ADP + Phosphate + CO2 + Isopentenyldiphosphate  (cytosol_0)
   Genes: Latilactobacillus_curvatus_ELA204098__testmultiplegenomes.RAST.CDS.160

5. Isopentenyl-diphosphate delta3-delta2-isomerase (rxn00830_c0), EC 5.3.3.2
   Isopentenyldiphosphate <=> DMAPP  (cytosol_0)
   Genes: Latilactobacillus_curvatus_ELA204098__testmultiplegenomes.RAST.CDS.162

6. Dimethylallyl-diphosphate:isopentenyl-diphosphate (rxn01213_c0), EC 2.5.1.1
   Isopentenyldiphosphate + DMAPP => PPi + Geranyldiphosphate + H+  (cytosol_0)
   Genes: unknown gene

7. Geranyl-diphosphate:isopentenyl-diphosphate geranyltrans-transferase (rxn01466_c0), EC 2.5.1.10
   Isopentenyldiphosphate + Geranyldiphosphate => PPi + H+ + Farnesyldiphosphate  (cytosol_0)
   Genes: Latilactobacillus_curvatus_ELA204098__testmultiplegenomes.RAST.CDS.533

8. (2E,6E)-farnesyl-diphosphate:isopentenyl-diphosphate farnesyltranstransferase (adding 4 isopentenyl units) (rxn16108_c0), EC 2.5.1.30
   4 Isopentenyldiphosphate + Farnesyldiphosphate => 4 PPi + 4 H+ + all-trans-Heptaprenyl diphosphate  (cytosol_0)
   Genes: Latilactobacillus_curvatus_ELA204098__testmultiplegenomes.RAST.CDS.980 or (Latilactobacillus_curvatus_ELA204098__testmultiplegenomes.RAST.CDS.981 or Latilactobacillus_curvatus_ELA204098__testmultiplegenomes.RAST.CDS.2)

9. 2E 6E farnesyl diphosphate isopentenyl diphosphate cistransferase adding 8 isopentenyl units (rxn04308_c0), EC 2.5.1.31
   trans,trans,cis-Geranylgeranyl diphosphate + 7 Isopentenyldiphosphate => Bactoprenyl diphosphate + 7 PPi + 7 H+  (cytosol_0)
   Genes: unknown gene

10. ATP 4 Cytidine 5 diphospho 2 C methyl D erythritol 2 phosphotransferase (rxn03908_c0), EC 2.7.1.148
   ATP + 4--cytidine5-diphospho-2-C-methyl-D-erythritol => ADP + H+ + 2-phospho-4--cytidine5-diphospho-2-C-methyl-D-erythritol  (cytosol_0)
   Genes: Latilactobacillus_curvatus_ELA204098__testmultiplegenomes.RAST.CDS.922

Genes: Latilactobacillus_curvatus_ELA204098__testmultiplegenomes.RAST.CDS.162, Latilactobacillus_curvatus_ELA204098__testmultiplegenomes.RAST.CDS.1090, Latilactobacillus_curvatus_ELA204098__testmultiplegenomes.RAST.CDS.922, Latilactobacillus_curvatus_ELA204098__testmultiplegenomes.RAST.CDS.160, Latilactobacillus_curvatus_ELA204098__testmultiplegenomes.RAST.CDS.159, Latilactobacillus_curvatus_ELA204098__testmultiplegenomes.RAST.CDS.161, Latilactobacillus_curvatus_ELA204098__testmultiplegenomes.RAST.CDS.533, Latilactobacillus_curvatus_ELA204098__testmultiplegenomes.RAST.CDS.980, Latilactobacillus_curvatus_ELA204098__testmultiplegenomes.RAST.CDS.981, Latilactobacillus_curvatus_ELA204098__testmultiplegenomes.RAST.CDS.2